Porphyrin and chlorophyll metabolism in Escherichia coli O104:H4 (strain 2009EL-2050)
Subsystem of Path2Models BMID000000142551, a genome-scale metabolic model of Escherichia coli O104:H4 (strain 2009EL-2050). It holds 30 reactions and 25 genes.
The model assigns no subsystems; reactions are grouped by the KEGG pathway of their KEGG reaction, so a group may be only a fragment of its pathway. Arrows are two-way because the pipeline did not curate directions.

- bis(beta-glucosyluronate)bilirubin + 2 H2O + 3 AH2 <=> 2 D-glucopyranuronate + 3 an oxidized electron acceptor + D-Urobilinogen in the intracellular. Bilirubin beta-diglucuronide glucuronosohydrolase (EC 1.-.-.-, 3.2.1.31), encoded by O3M_12115. KEGG R04979.
- H2O + heme b + Farnesyl diphosphate <=> diphosphate(3-) + ferroheme o in the intracellular. protoheme IX farnesyltransferase (EC 2.5.1.-), encoded by O3M_19335. KEGG R07411.
- ATP + L-glutamate + tRNA(Glu) <=> diphosphate(3-) + AMP + L-glutamyl-tRNA(Glu) in the intracellular. L-glutamate:tRNA(Glu) ligase (AMP-forming) (EC 6.1.1.17, 6.1.1.24), encoded by O3M_07440. KEGG R05578.
- H(+) + NADPH + L-glutamyl-tRNA(Glu) <=> (S)-4-amino-5-oxopentanoic acid zwitterion + NADP(+) + tRNA(Glu) in the intracellular. L-glutamate-semialdehyde: NADP+ oxidoreductase(L-glutamyl-tRNA(Glu)-forming) (EC 1.2.1.70), encoded by O3M_14580. KEGG R04109.
- 5-aminolevulinate <=> (S)-4-amino-5-oxopentanoic acid zwitterion in the intracellular. (S)-4-Amino-5-oxopentanoate 4,5-aminomutase (EC 5.4.3.8), encoded by O3M_20690. KEGG R02272.
- H(+) + GTP + adenosylcobinamide phosphate(1-) <=> diphosphate(3-) + adenosylcobinamide-GDP in the intracellular. R05222 (EC 2.7.7.62), encoded by O3M_09570. KEGG R05222.
- H(+) + GMP(3-) + adenosylcobalamin <=> adenosylcobinamide-GDP + alpha-ribazole in the intracellular. R05223 (EC 2.7.8.26), encoded by O3M_09575. KEGG R05223.
- alpha-ribazole + phosphate <=> alpha-ribazole 5'-phosphate(2-) + H2O in the intracellular. R04594 (EC 3.1.3.73), encoded by O3M_18380. KEGG R04594.
- H(+) + alpha-ribazole 5'-phosphate(2-) + nicotinate <=> 5,6-dimethylbenzimidazole + nicotinate beta-D-ribonucleotide in the intracellular. Nicotinate-nucleotide:dimethylbenzimidazole phospho-D-ribosyltransferase (EC 2.4.2.21), encoded by O3M_09580. KEGG R04148.
- 2 H(+) + heme b <=> Fe(2+) + Protoporphyrin in the intracellular. protoheme ferro-lyase (protoporphyrin-forming) (EC 4.99.1.1), encoded by O3M_19090. KEGG R00310.
- 4 H(+) + 4 Fe(2+) + dioxygen <=> 4 Fe(3+) + 2 H2O in the intracellular. Fe(II):oxygen oxidoreductase (EC 1.16.3.1), encoded by O3M_10055. KEGG R00078.
- H(+) + 2 H(+) + siroheme <=> Fe(2+) + sirohydrochlorin in the intracellular. S-Adenosyl-L-methionine:uroporphyrin-III C-methyltransferase (EC 4.99.1.4), encoded by O3M_02270. KEGG R02864.
- H(+) + NADH(2-) + sirohydrochlorin <=> NAD(+) + dihydrosirohydrochlorin in the intracellular. S-Adenosyl-L-methionine:uroporphyrin-III C-methyltransferase (EC 1.3.1.76, 2.1.1.107), encoded by O3M_02270. KEGG R03947.
- H(+) + 2 S-adenosyl-L-homocysteine + dihydrosirohydrochlorin <=> 2 S-adenosyl-L-methionine + uroporphyrinogen III(8-) in the intracellular. S-adenosyl-L-methionine:uroporphyrin-III C-methyltransferase (EC 2.1.1.107), encoded by O3M_02270 or O3M_24785. KEGG R03194.
- 2 CO(2) + 2 5'-deoxyadenosine + protoporphyrinogen(2-) + 2 L-methionine zwitterion <=> 2 S-adenosyl-L-methionine + coproporphyrinogen III(4-) in the intracellular. coproporphyrinogen-III:S-adenosyl-L-methionine oxidoreductase(decarboxylating) (EC 1.3.99.22), encoded by O3M_04720 or O3M_24470 or O3M_07275. KEGG R06895.
- 2 H(+) + dioxygen + coproporphyrinogen III(4-) <=> 2 CO(2) + 2 H2O + protoporphyrinogen(2-) in the intracellular. Coproporphyrinogen:oxygen oxidoreductase(decarboxylating) (EC 1.3.3.3), encoded by O3M_07275 or O3M_04720 or O3M_24470. KEGG R03220.
- 4 H(+) + uroporphyrinogen III(8-) <=> 4 CO(2) + coproporphyrinogen III(4-) in the intracellular. Uroporphyrinogen-III carboxy-lyase (EC 4.1.1.37), encoded by O3M_23790. KEGG R03197.
- 4 H(+) + uroporphyrinogen I <=> 4 CO(2) + coproporphyrinogen I in the intracellular. Uroporphyrinogen I carboxy-lyase (EC 4.1.1.37), encoded by O3M_23790. KEGG R04972.
- Protoporphyrin + 3 Menaquinol <=> protoporphyrinogen(2-) + 3 Menaquinone in the intracellular. protoporphyrinogen IX:menaquinone oxidoreductase (EC 1.3.5.3), encoded by O3M_24535. KEGG R09489.
- 3 hydrogen peroxide + Protoporphyrin <=> protoporphyrinogen(2-) + 3 dioxygen in the intracellular. protoporphyrinogen-IX:oxygen oxidoreductase (EC 1.3.3.4), encoded by O3M_24535. KEGG R03222.
- H2O + uroporphyrinogen III(8-) <=> preuroporphyrinogen(8-) in the intracellular. Hydroxymethylbilane hydro-lyase(cyclizing) (EC 4.2.1.75), encoded by O3M_24780. KEGG R03165.
- H2O + 4 porphobilinogen(1-) <=> 4 NH4(+) + preuroporphyrinogen(8-) in the intracellular. porphobilinogen:(4-[2-carboxyethyl]-3-[carboxymethyl]pyrrol-2-yl)methyltransferase (hydrolysing) (EC 2.5.1.61, 4.2.1.24, 4.3.1.8), encoded by O3M_24775. KEGG R00084.
- H(+) + 2 H2O + NAD(+) + 2 cob(II)alamin <=> 2 H(+) + NADH(2-) + 2 hydroxocobalamin in the intracellular. NADH:cob(III)alamine oxidoreductase (EC 1.16.1.3), encoded by O3M_24565. KEGG R00097.
- H(+) + 2 H2O + porphobilinogen(1-) <=> 2 5-aminolevulinate in the intracellular. 5-aminolevulinate hydro-lyase (adding 5-aminolevulinate and cyclizing; porphobilinogen-forming) (EC 4.2.1.24), encoded by O3M_19630. KEGG R00036.
- H2O + ATP + Co(2+) + hydrogenobyrinate a,c-diamide <=> 3 H(+) + ADP + phosphate + cob(II)yrinic acid a,c diamide(4-) in the intracellular. hydrogenobyrinic-acid-a,c-diamide:cobalt cobalt-ligase (ADP-forming) (EC 6.6.1.2), encoded by O3M_25964. KEGG R05227.
- H(+) + ATP + Cob(I)yrinate a,c diamide <=> adenosylcob(III)yrinate a,c-diamide + triphosphate(4-) in the intracellular. ATP:cob(I)yrinic acid-a,c-diamide Cobeta-adenosyltransferase (EC 2.5.1.17), encoded by O3M_13980. KEGG R05220.
- H(+) + cob(I)inamide + ATP <=> triphosphate(4-) + adenosylcobinamide in the intracellular. ATP:cobinamide Cobeta-adenosyltransferase (EC 2.5.1.17), encoded by O3M_13980. KEGG R07268.
- H(+) + ADP + adenosylcobinamide phosphate(1-) <=> ATP + adenosylcobinamide in the intracellular. R05221 (EC 2.7.1.156), encoded by O3M_09570. KEGG R05221.
- H(+) + GTP + adenosylcobinamide <=> H(+) + GDP(2-) + adenosylcobinamide phosphate(1-) in the intracellular. R06558 (EC 2.7.1.156), encoded by O3M_09570. KEGG R06558.
- H(+) + ATP + cob(I)alamin <=> triphosphate(4-) + adenosylcobalamin in the intracellular. ATP:cob(I)alamin Co-beta-adenosyltransferase (EC 2.5.1.17), encoded by O3M_07200. KEGG R01492.